One subsystem of SRR9222089.asm1 (Gibbons-Lab/2021_microbiome_course_data), a genome-scale metabolic model of an organism or community that the file does not name: 6 reactions and 6 genes.
The model file names no subsystems; reactions are grouped by the subsystem or pathway that their identifiers have in BiGG, VMH, KEGG or MetaCyc, so a group may be only a fragment of its pathway.

1. Se-Adenosylselenohomocysteine hydrolase, EC 3.3.1.1
   H2O + Se-Adenosylselenohomocysteine → Adenosine + Selenohomocysteine  (cytosol)
   Genes: k141_448_72

2. Se-Adenosylselenohomocysteine hydrolase, EC 3.3.1.1
   H2O + Se-Adenosylselenohomocysteine ⇌ Adenosine + Selenohomocysteine  (cytosol)
   Genes: k141_448_72

3. Selenate adenylyltransferase, EC 2.7.7.4
   ATP + H+ + Selenate → Adenylylselenate + Diphosphate  (cytosol)
   Genes: k141_349_44 or (k141_349_42 and k141_349_43)

4. Adenylyl-selenate kinase, EC 2.7.1.25
   Adenylylselenate + ATP → 3'-Phosphoadenylylselenate + ADP + H+  (cytosol)
   Genes: k141_349_44 or (k141_349_42 and k141_349_43)

5. O3-Acetyl-L-serine acetate-lyase (adding hydrogen sulfide), cytosol, EC 2.5.1.47
   O-Acetyl-L-serine + Selenide → Acetate + Selenocysteine  (cytosol)
   Genes: k141_589_187

6. Selenocysteine lyase (nadph)
   NADPH + Selenocysteine → L-Alanine + NADP+ + Selenide  (cytosol)
   Genes: k141_550_50

Genes: k141_589_187, k141_349_44, k141_349_42, k141_349_43, k141_448_72, k141_550_50

Subsystem: Selenoamino acid metabolism